One subsystem of Path2Models BMID000000142392, a genome-scale metabolic model of Borrelia burgdorferi (strain N40): 11 reactions and 7 genes.
The model assigns no subsystems; reactions are grouped by the KEGG pathway of their KEGG reaction, so a group may be only a fragment of its pathway. Arrows are two-way because the pipeline did not curate directions.

- H(+) + NADH(2-) + pyruvate ⇌ (S)-lactate + NAD(+) in the intracellular. (S)-Lactate:NAD+ oxidoreductase (EC 1.1.1.27), encoded by BbuN40_0087.
- 2 H(+) + pyruvate + 2 ferrocytochrome c ⇌ (S)-lactate + 2 ferricytochrome c in the intracellular. (S)-Lactate:ferricytochrome-c 2-oxidoreductase (EC 1.1.2.3), encoded by BbuN40_0087.
- pyruvate + (S)-malate ⇌ (S)-lactate + oxaloacetate in the intracellular. (S)-Lactate:oxaloacetate oxidoreductase (EC 1.1.99.7), encoded by BbuN40_0087.
- pyruvate + ATP ⇌ H(+) + ADP + phosphoenolpyruvate in the intracellular. ATP:pyruvate 2-O-phosphotransferase (EC 2.7.1.40), encoded by BbuN40_0348 or BbuN40_0463.
- pyruvate + ribonucleoside triphosphate ⇌ ribonucleoside diphosphate + phosphoenolpyruvate in the intracellular. NTP:pyruvate O2-phosphotransferase (EC 2.7.1.40), encoded by BbuN40_0348.
- H2O + pyruvate + ATP ⇌ 2 H(+) + AMP + phosphoenolpyruvate + phosphate in the intracellular. ATP:pyruvate,water phosphotransferase (EC 2.7.9.2), encoded by BbuN40_0348.
- CoA + acetoacetyl-CoA(4-) ⇌ 2 acetyl-CoA(4-) in the intracellular. Acetyl-CoA:acetyl-CoA C-acetyltransferase (EC 2.3.1.16, 2.3.1.9), encoded by BbuN40_0109.
- CoA + acetyl phosphate(2-) ⇌ acetyl-CoA(4-) + phosphate in the intracellular. acetyl-CoA:phosphate acetyltransferase (EC 2.3.1.8), encoded by BbuN40_0589.
- acetyl phosphate(2-) + ADP ⇌ acetate + ATP in the intracellular. ATP:acetate phosphotransferase (EC 2.7.2.1, 2.7.2.15), encoded by BbuN40_0622.
- H2O + acetyl phosphate(2-) ⇌ H(+) + acetate + phosphate in the intracellular. Acetyl phosphate phosphohydrolase (EC 3.6.1.7), encoded by BbuN40_B01.
- acetyl phosphate(2-) + phosphate ⇌ diphosphate(3-) + acetate in the intracellular. diphosphate:acetate phosphotransferase (EC 2.7.2.12), encoded by BbuN40_0622.

Subsystem: Pyruvate metabolism